A KEGG organism pathway
Organism: Polaribacter vadi (Prokaryotes > Bacteria > Bacteroidota > Polaribacter)
Genes are placed on KEGG's reference pathway by orthology. The organism may not use every step.

## Reaction sequence 1
1. Pyruvate => (S)-2-Acetolactate. (S)-2-Acetolactate + CO2 <=> 2 Pyruvate (R00226, EC 2.2.1.6). Catalysed by acetolactate synthase I/II/III large subunit: LPB03_09355; acetolactate synthase I/III small subunit: LPB03_09350.
2. (S)-2-Acetolactate <=> 3-Hydroxy-3-methyl-2-oxobutanoic acid (R05071, EC 1.1.1.86). Catalysed by ketol-acid reductoisomerase: LPB03_09345.
3. 3-Hydroxy-3-methyl-2-oxobutanoic acid => (R)-2,3-Dihydroxy-3-methylbutanoate. (R)-2,3-Dihydroxy-3-methylbutanoate + NADP+ <=> 3-Hydroxy-3-methyl-2-oxobutanoic acid + NADPH + H+ (R04440, EC 1.1.1.86). Catalysed by ketol-acid reductoisomerase: LPB03_09345.
* Alternative to steps 2-3: (S)-2-Acetolactate => (R)-2,3-Dihydroxy-3-methylbutanoate. (R)-2,3-Dihydroxy-3-methylbutanoate + NADP+ <=> (S)-2-Acetolactate + NADPH + H+ (R04439, EC 1.1.1.86). Catalysed by ketol-acid reductoisomerase: LPB03_09345.
4. (R)-2,3-Dihydroxy-3-methylbutanoate => 3-Methyl-2-oxobutanoic acid. (R)-2,3-Dihydroxy-3-methylbutanoate <=> 3-Methyl-2-oxobutanoic acid + H2O (R04441, EC 4.2.1.9). Catalysed by dihydroxy-acid dehydratase: LPB03_09360.
5. 3-Methyl-2-oxobutanoic acid <=> L-Valine. L-Valine + 2-Oxoglutarate <=> 3-Methyl-2-oxobutanoic acid + L-Glutamate (R01214, EC 2.6.1.42). Catalysed by branched-chain amino acid aminotransferase: LPB03_00205, LPB03_07370.
6. New starting compound: 2-Oxobutanoate => (S)-2-Aceto-2-hydroxybutanoate. Pyruvate + 2-Oxobutanoate <=> (S)-2-Aceto-2-hydroxybutanoate + CO2 (R08648, EC 2.2.1.6). Catalysed by acetolactate synthase I/II/III large subunit: LPB03_09355; acetolactate synthase I/III small subunit: LPB03_09350.
7. (S)-2-Aceto-2-hydroxybutanoate <=> (R)-3-Hydroxy-3-methyl-2-oxopentanoate (R05069, EC 1.1.1.86). Catalysed by ketol-acid reductoisomerase: LPB03_09345.
8. (R)-3-Hydroxy-3-methyl-2-oxopentanoate => (R)-2,3-Dihydroxy-3-methylpentanoate. (R)-2,3-Dihydroxy-3-methylpentanoate + NADP+ <=> (R)-3-Hydroxy-3-methyl-2-oxopentanoate + NADPH + H+ (R05068, EC 1.1.1.86). Catalysed by ketol-acid reductoisomerase: LPB03_09345.
9. (R)-2,3-Dihydroxy-3-methylpentanoate => (S)-3-Methyl-2-oxopentanoic acid. (R)-2,3-Dihydroxy-3-methylpentanoate <=> (S)-3-Methyl-2-oxopentanoic acid + H2O (R05070, EC 4.2.1.9). Catalysed by dihydroxy-acid dehydratase: LPB03_09360.
10. (S)-3-Methyl-2-oxopentanoic acid <=> L-Isoleucine. L-Isoleucine + 2-Oxoglutarate <=> (S)-3-Methyl-2-oxopentanoic acid + L-Glutamate (R02199, EC 2.6.1.42). Catalysed by branched-chain amino acid aminotransferase: LPB03_00205, LPB03_07370.

## Reaction sequence 2
1. Oxaloacetate + Acetyl-CoA => Citrate. Citrate + CoA <=> Acetyl-CoA + H2O + Oxaloacetate (R00351, EC 2.3.3.1). Catalysed by citrate synthase: LPB03_15565.
2. Citrate => Isocitrate. Citrate <=> cis-Aconitate + H2O (R01325, EC 4.2.1.3). Catalysed by aconitate hydratase A / 2-methylisocitrate dehydratase: LPB03_02610. Then: Isocitrate <=> cis-Aconitate + H2O (R01900, EC 4.2.1.3). Catalysed by aconitate hydratase A / 2-methylisocitrate dehydratase: LPB03_02610. Alternatively: Citrate <=> Isocitrate (R01324, EC 4.2.1.3). Catalysed by aconitate hydratase A / 2-methylisocitrate dehydratase: LPB03_02610.
3. Isocitrate => 2-Oxoglutarate. Isocitrate + NADP+ <=> Oxalosuccinate + NADPH + H+ (R01899, EC 1.1.1.42). Catalysed by isocitrate dehydrogenase: LPB03_04525. Then: Oxalosuccinate <=> 2-Oxoglutarate + CO2 (R00268, EC 1.1.1.42). Catalysed by isocitrate dehydrogenase: LPB03_04525. Alternatively: Isocitrate + NADP+ <=> 2-Oxoglutarate + CO2 + NADPH + H+ (R00267, EC 1.1.1.42). Catalysed by isocitrate dehydrogenase: LPB03_04525.

## Reaction sequence 3
1. Pyruvate => (R)-2-Methylmalate. Acetyl-CoA + Pyruvate + H2O <=> (R)-2-Methylmalate + CoA (R07399, EC 2.3.3.21). Catalysed by (R)-citramalate synthase: LPB03_04230.
2. (R)-2-Methylmalate => 2-Methylmaleate. (R)-2-Methylmalate <=> 2-Methylmaleate + H2O (R03896, EC 4.2.1.35). Catalysed by 3-isopropylmalate/(R)-2-methylmalate dehydratase large subunit: LPB03_04240; 3-isopropylmalate/(R)-2-methylmalate dehydratase small subunit: LPB03_04235.
3. 2-Methylmaleate => D-erythro-3-Methylmalate. 2-Methylmaleate + H2O <=> D-erythro-3-Methylmalate (R03898, EC 4.2.1.35). Catalysed by 3-isopropylmalate/(R)-2-methylmalate dehydratase large subunit: LPB03_04240; 3-isopropylmalate/(R)-2-methylmalate dehydratase small subunit: LPB03_04235.
4. D-erythro-3-Methylmalate => 2-Oxobutanoate. 2-Oxobutanoate + CO2 + NADH + H+ <=> D-erythro-3-Methylmalate + NAD+ (R00994, EC 1.1.1.85). Catalysed by 3-isopropylmalate dehydrogenase: LPB03_04225, LPB03_09365.

## Reaction sequence 4 (genes listed for only part of it)
1. L-Glutamate => N-Acetyl-L-glutamate. Reaction R00259. No gene is listed for this step.
2. N-Acetyl-L-glutamate => N-Acetyl-L-glutamate 5-phosphate. ATP + N-Acetyl-L-glutamate <=> ADP + N-Acetyl-L-glutamate 5-phosphate (R02649, EC 2.7.2.8). Catalysed by acetylglutamate kinase: LPB03_01875.
3. N-Acetyl-L-glutamate 5-phosphate => N-Acetyl-L-glutamate 5-semialdehyde. N-Acetyl-L-glutamate 5-semialdehyde + Orthophosphate + NADP+ <=> N-Acetyl-L-glutamate 5-phosphate + NADPH + H+ (R03443, EC 1.2.1.38). Catalysed by N-acetyl-gamma-glutamyl-phosphate reductase: LPB03_01905.
4. N-Acetyl-L-glutamate 5-semialdehyde => N-Acetylornithine. N-Acetylornithine + 2-Oxoglutarate <=> N-Acetyl-L-glutamate 5-semialdehyde + L-Glutamate (R02283, EC 2.6.1.11). Catalysed by acetylornithine/N-succinyldiaminopimelate aminotransferase: LPB03_01895, LPB03_04220.
5. N-Acetylornithine => L-Ornithine. N-Acetylornithine + H2O <=> Acetate + L-Ornithine (R00669, EC 3.5.1.16). Catalysed by acetylornithine deacetylase: LPB03_01870.

## Reaction sequence 5 (genes listed for only part of it)
1. 3-Methyl-2-oxobutanoic acid + Acetyl-CoA => alpha-Isopropylmalate. Reaction R01213. No gene is listed for this step.
2. alpha-Isopropylmalate => (2R,3S)-3-Isopropylmalate. alpha-Isopropylmalate <=> 2-Isopropylmaleate + H2O (R03968, EC 4.2.1.33). Catalysed by 3-isopropylmalate/(R)-2-methylmalate dehydratase large subunit: LPB03_04240; 3-isopropylmalate/(R)-2-methylmalate dehydratase small subunit: LPB03_04235. Then: (2R,3S)-3-Isopropylmalate <=> 2-Isopropylmaleate + H2O (R04001, EC 4.2.1.33). Catalysed by 3-isopropylmalate/(R)-2-methylmalate dehydratase large subunit: LPB03_04240; 3-isopropylmalate/(R)-2-methylmalate dehydratase small subunit: LPB03_04235.
3. (2R,3S)-3-Isopropylmalate => 4-Methyl-2-oxopentanoate. (2R,3S)-3-Isopropylmalate + NAD+ <=> (2S)-2-Isopropyl-3-oxosuccinate + NADH + H+ (R04426, EC 1.1.1.85). Catalysed by 3-isopropylmalate dehydrogenase: LPB03_04225, LPB03_09365. Then: 4-Methyl-2-oxopentanoate + CO2 <=> (2S)-2-Isopropyl-3-oxosuccinate (R01652). Non-enzymatic.

## Further reactions
* L-Aspartate => 4-Phospho-L-aspartate. ATP + L-Aspartate <=> ADP + 4-Phospho-L-aspartate (R00480, EC 2.7.2.4). Catalysed by aspartate kinase: LPB03_12785.
* 4-Phospho-L-aspartate => L-Aspartate 4-semialdehyde. L-Aspartate 4-semialdehyde + Orthophosphate + NADP+ <=> 4-Phospho-L-aspartate + NADPH + H+ (R02291, EC 1.2.1.11). Catalysed by aspartate-semialdehyde dehydrogenase: LPB03_08150.
* Links 2-Oxoglutarate + L-Phenylalanine and L-Glutamate + Phenylpyruvate. L-Phenylalanine + 2-Oxoglutarate <=> Phenylpyruvate + L-Glutamate (R00694, EC 2.6.1.1). Catalysed by aspartate aminotransferase: LPB03_04355, LPB03_14680.
* Links 2-Oxoglutarate + L-Tyrosine and L-Glutamate + 3-(4-Hydroxyphenyl)pyruvate. L-Tyrosine + 2-Oxoglutarate <=> 3-(4-Hydroxyphenyl)pyruvate + L-Glutamate (R00734, EC 2.6.1.1). Catalysed by aspartate aminotransferase: LPB03_04355, LPB03_14680.
* 2-Oxoglutarate => Succinyl-CoA. 2-Oxoglutarate + CoA + NAD+ <=> Succinyl-CoA + CO2 + NADH + H+ (R08549, EC 1.2.1.105). Catalysed by 2-oxoglutarate dehydrogenase E1 component: LPB03_12410; dihydrolipoyl dehydrogenase: LPB03_09035, LPB03_16275; 2-oxoglutarate dehydrogenase E2 component (dihydrolipoamide succinyltransferase): LPB03_04670, LPB03_12405.
* 2-Oxoadipate => Glutaryl-CoA. 2-Oxoadipate + CoA + NAD+ <=> Glutaryl-CoA + CO2 + NADH + H+ (R01933, EC 1.2.1.-). Catalysed by dihydrolipoyl dehydrogenase: LPB03_09035, LPB03_16275; 2-oxoglutarate dehydrogenase E2 component (dihydrolipoamide succinyltransferase): LPB03_04670, LPB03_12405.
* Pyruvate => Acetyl-CoA. Pyruvate + CoA + NAD+ <=> Acetyl-CoA + CO2 + NADH + H+ (R00209, EC 1.2.1.104). Catalysed by pyruvate dehydrogenase E1 component subunit alpha: LPB03_03860; pyruvate dehydrogenase E1 component subunit beta: LPB03_14985; dihydrolipoyl dehydrogenase: LPB03_09035, LPB03_16275; pyruvate dehydrogenase E2 component (dihydrolipoyllysine-residue acetyltransferase): LPB03_03865.
* 3-Methyl-2-oxobutanoic acid => 2-Methylpropanoyl-CoA. 3-Methyl-2-oxobutanoic acid + CoA + NAD+ <=> 2-Methylpropanoyl-CoA + CO2 + NADH + H+ (R01210, EC 1.2.1.25). Catalysed by dihydrolipoyl dehydrogenase: LPB03_09035, LPB03_16275; 2-oxoisovalerate dehydrogenase E1 component: LPB03_02855.
* 2-Oxobutanoate <=> (S)-2-Aminobutanoate. (S)-2-Aminobutanoate + 2-Oxoglutarate <=> 2-Oxobutanoate + L-Glutamate (R10991, EC 2.6.1.42). Catalysed by branched-chain amino acid aminotransferase: LPB03_00205, LPB03_07370.
* (S)-3-Methyl-2-oxopentanoic acid => (S)-2-Methylbutanoyl-CoA. (S)-3-Methyl-2-oxopentanoic acid + CoA + NAD+ <=> (S)-2-Methylbutanoyl-CoA + CO2 + NADH + H+ (R03171, EC 1.2.1.25). Catalysed by dihydrolipoyl dehydrogenase: LPB03_09035, LPB03_16275; 2-oxoisovalerate dehydrogenase E1 component: LPB03_02855.
* Oxaloacetate <=> L-Aspartate. L-Aspartate + 2-Oxoglutarate <=> Oxaloacetate + L-Glutamate (R00355, EC 2.6.1.1). Catalysed by aspartate aminotransferase: LPB03_04355, LPB03_14680.
* alpha-Isopropylmalate => (2R,3S)-3-Isopropylmalate. (2R,3S)-3-Isopropylmalate <=> alpha-Isopropylmalate (R10170, EC 4.2.1.33). Catalysed by 3-isopropylmalate/(R)-2-methylmalate dehydratase large subunit: LPB03_04240; 3-isopropylmalate/(R)-2-methylmalate dehydratase small subunit: LPB03_04235.
* (2R,3S)-3-Isopropylmalate => 4-Methyl-2-oxopentanoate. (2R,3S)-3-Isopropylmalate + NAD+ <=> 4-Methyl-2-oxopentanoate + CO2 + NADH + H+ (R10052, EC 1.1.1.85). Catalysed by 3-isopropylmalate dehydrogenase: LPB03_04225, LPB03_09365.
* 4-Methyl-2-oxopentanoate <=> L-Leucine. L-Leucine + 2-Oxoglutarate <=> 4-Methyl-2-oxopentanoate + L-Glutamate (R01090, EC 2.6.1.42). Catalysed by branched-chain amino acid aminotransferase: LPB03_00205, LPB03_07370.
* 4-Methyl-2-oxopentanoate => 3-Methylbutanoyl-CoA. 4-Methyl-2-oxopentanoate + CoA + NAD+ <=> 3-Methylbutanoyl-CoA + CO2 + NADH + H+ (R01651, EC 1.2.1.25). Catalysed by dihydrolipoyl dehydrogenase: LPB03_09035, LPB03_16275; 2-oxoisovalerate dehydrogenase E1 component: LPB03_02855.
* 2-(2'-Methylthio)ethylmalic acid <=> 3-(2'-Methylthio)ethylmalic acid (R08620, EC 4.2.1.170). Catalysed by 3-isopropylmalate/(R)-2-methylmalate dehydratase large subunit: LPB03_04240.
* Links 2-Oxo-5-methylthiopentanoic acid and Homomethionine. 2-Oxo-5-methylthiopentanoic acid + L-Amino acid <=> Homomethionine + 2-Oxo acid (R08622, EC 2.6.1.-). Catalysed by branched-chain amino acid aminotransferase: LPB03_00205, LPB03_07370.
* 2-(3'-Methylthio)propylmalic acid <=> 3-(3'-Methylthio)propylmalic acid (R08624, EC 4.2.1.170). Catalysed by 3-isopropylmalate/(R)-2-methylmalate dehydratase large subunit: LPB03_04240.
* Links 2-Oxo-6-methylthiohexanoic acid and Dihomomethionine. 2-Oxo-6-methylthiohexanoic acid + L-Amino acid <=> Dihomomethionine + 2-Oxo acid (R08626, EC 2.6.1.-). Catalysed by branched-chain amino acid aminotransferase: LPB03_00205, LPB03_07370.
* 2-(4'-Methylthio)butylmalic acid <=> 3-(4'-Methylthio)butylmalic acid (R08628, EC 4.2.1.170). Catalysed by 3-isopropylmalate/(R)-2-methylmalate dehydratase large subunit: LPB03_04240.
* 2-(5'-Methylthio)pentylmalic acid <=> 3-(5'-Methylthio)pentylmalic acid (R08634, EC 4.2.1.170). Catalysed by 3-isopropylmalate/(R)-2-methylmalate dehydratase large subunit: LPB03_04240.
* 2-(6'-Methylthio)hexylmalic acid <=> 3-(6'-Methylthio)hexylmalic acid (R08641, EC 4.2.1.170). Catalysed by 3-isopropylmalate/(R)-2-methylmalate dehydratase large subunit: LPB03_04240.
* 2-(7'-Methylthio)heptylmalic acid <=> 3-(7'-Methylthio)heptylmalic acid (R08645, EC 4.2.1.170). Catalysed by 3-isopropylmalate/(R)-2-methylmalate dehydratase large subunit: LPB03_04240.

The pathway described above: 2-Oxocarboxylic acid metabolism - Polaribacter vadi
KEGG pathway pob01210
Class: Pathway map

2-Oxocarboxylic acids, also called 2-oxo acids and alpha-keto acids, are the most elementary set of metabolites that includes pyruvate (2-oxopropanoate), 2-oxobutanoate, oxaloacetate (2-oxosuccinate) and 2-oxoglutarate. This diagram illustrates the architecture of chain extension and modification reaction modules for 2-oxocarboxylic acids. The chain extension module RM001 is a tricarboxylic pathway where acetyl-CoA derived carbon is used to extend the chain length by one. The chain modification modules RM002 (including RM032) and RM033, together with a reductive amination step (RC00006 or RC00036), generate basic and branched-chain amino acids, respectively. The modification module RM030 is used in the biosynthesis of glucosinolates, a class of plant secondary metabolites, for conversion to oxime followed by addition of thio-glucose moiety. Furthermore, the chain extension from 2-oxoadipate to 2-oxosuberate is followed by coenzyme B biosynthesis in methonogenic archaea.

## Modules complete in this genome
* Valine/isoleucine biosynthesis, pyruvate => valine / 2-oxobutanoate => isoleucine (M00019)
* Citrate cycle, first carbon oxidation, oxaloacetate => 2-oxoglutarate (M00010)
* Citrate cycle, second carbon oxidation, 2-oxoglutarate => oxaloacetate (M00011)
* Isoleucine biosynthesis, pyruvate => 2-oxobutanoate (M00535)
* Pyruvate oxidation, pyruvate => acetyl-CoA (M00307)
